One subsystem of SRR9275443.asm1 (Gibbons-Lab/2021_microbiome_course_data), a genome-scale metabolic model of an organism or community that the file does not name: 4 reactions and 2 genes.
The model file names no subsystems; reactions are grouped by the subsystem or pathway that their identifiers have in BiGG, VMH, KEGG or MetaCyc, so a group may be only a fragment of its pathway.

1. Alpha-glucuronidase, de-branching xylan
   H2O + Xylan (4 backbone units, 1 glcur side chain) <=> D-Glucuronate + Xylotetraose  (cytosol)
   MetaNetX MNXR100232

2. Exo-xylosidase
   3 H2O + Xylotetraose <=> 4 D-Xylose  (cytosol)
   Genes: k141_43_29 or k141_43_51
   MetaNetX MNXR105258

3. Exo-xylosidase
   2 H2O + Xylotriose <=> 3 D-Xylose  (cytosol)
   Genes: k141_43_29 or k141_43_51
   MetaNetX MNXR105259

4. Exo-xylosidase
   H2O + Xylobiose <=> 2 D-Xylose  (cytosol)
   Genes: k141_43_29 or k141_43_51
   MetaNetX MNXR105260

Genes: k141_43_29, k141_43_51

Subsystem: Xylan Metabolism